Galactose metabolism in Turicibacter sanguinis 1 (metagenomic species pangenome msp_0671)
Subsystem of Gut microbiome atlas model msp_0671, a genome-scale metabolic model of Turicibacter sanguinis 1 (metagenomic species pangenome msp_0671). It holds 23 reactions.
The model file names no subsystems; reactions are grouped by the subsystem or pathway that their identifiers have in BiGG, VMH, KEGG or MetaCyc, so a group may be only a fragment of its pathway.

1. UDPglucose 4-epimerase (rxn00214), EC 5.1.3.2
   UDP-glucose ⇌ UDP-galactose  (cytosol)

2. UDP-D-galactopyranose furanomutase (rxn00358), EC 5.4.99.9
   UDP-galactose ⇌ UDP-D-galacto-1,4-furanose  (cytosol)

3. UDPglucose:alpha-D-galactose-1-phosphate uridylyltransferase (rxn00701), EC 2.7.7.12
   UDP-glucose + D-Galactose 1-phosphate ⇌ UDP-galactose + Glucose-1-phosphate  (cytosol)

4. Galactosylglycerol galactohydrolase (rxn00819), EC 3.2.1.22
   H2O + Galactosylglycerol → Glycerol + Galactose  (cytosol)

5. ATP:D-galactose 1-phosphotransferase (rxn00808), EC 2.7.1.6
   ATP + Galactose → ADP + D-Galactose 1-phosphate  (cytosol)

6. 1-alpha-D-Galactosyl-myo-inositol galactohydrolase (rxn00890), EC 3.2.1.22
   H2O + Galactinol → Galactose + L-Inositol  (cytosol)

7. 1-alpha-D-Galactosyl-myo-inositol:sucrose (rxn01738), EC 2.4.1.82
   Sucrose + Galactinol ⇌ L-Inositol + Melitose  (cytosol)

8. Raffinose galactohydrolase (rxn00818), EC 3.2.1.22
   H2O + Melitose → Sucrose + Galactose  (cytosol)

9. alpha-D-Glucoside glucohydrolase (rxn00575), EC 3.2.1.20, 3.2.1.26, 3.2.1.48
   H2O + Sucrose → D-Glucose + D-Fructose  (cytosol)

10. Raffinose fructohydrolase (rxn01737), EC 3.2.1.26
   H2O + Melitose → D-Fructose + Melibiose  (cytosol)

11. alpha-D-Glucoside glucohydrolase (rxn00817), EC 3.2.1.20, 3.2.1.22
   H2O + Melibiose → D-Glucose + Galactose  (cytosol)

12. Epimelibiose galactohydrolase (rxn00977), EC 3.2.1.22
   H2O + Epimelibiose → Galactose + D-Mannose  (cytosol)

13. Melibiitol galactohydrolase (rxn02093), EC 3.2.1.22
   H2O + Melibiitol → Galactose + Sorbitol  (cytosol)

14. D-Galactonate hydro-lyase (rxn02173), EC 4.2.1.6
   D-Galactonate → H2O + 2-Dehydro-3-deoxy-D-galactonate  (cytosol)

15. ATP:D-tagatose-6-phosphate 1-phosphotransferase (rxn02314), EC 2.7.1.11, 2.7.1.144, 2.7.1.145, 2.7.1.56
   ATP + D-Tagatose 6-phosphate → ADP + D-Tagatose 1,6-biphosphate  (cytosol)

16. D-Tagatose 1,6-bisphosphate triosephosphate lyase (rxn00787), EC 4.1.2.40
   D-Tagatose 1,6-biphosphate ⇌ Glycerone-phosphate + Glyceraldehyde3-phosphate  (cytosol)

17. ITP:D-Tagatose 6-phosphate 1-phosphotransferase (rxn02317), EC 2.7.1.11
   ITP + D-Tagatose 6-phosphate ⇌ IDP + D-Tagatose 1,6-biphosphate  (cytosol)

18. CTP:D-Tagatose 6-phosphate 1-phosphotransferase (rxn02315), EC 2.7.1.11
   CTP + D-Tagatose 6-phosphate → CDP + D-Tagatose 1,6-biphosphate  (cytosol)

19. UTP:D-Tagatose 6-phosphate 1-phosphotransferase (rxn02316), EC 2.7.1.11
   UTP + D-Tagatose 6-phosphate → UDP + D-Tagatose 1,6-biphosphate  (cytosol)

20. a-galactosidase (stachyose) (rxn02596), EC 3.2.1.22
   H2O + Stachyose → Galactose + Melitose  (cytosol)

21. Stachyose fructohydrolase (rxn02597), EC 3.2.1.26
   H2O + Stachyose → D-Fructose + Manninotriose  (cytosol)

22. rxn03838, EC 3.2.1.22
   H2O + Manninotriose → Galactose + Melibiose  (cytosol)

23. Protein-N(pai)-phosphohistidine:N-Acetyl-D-galactosamine (rxn11878), EC 2.7.1.69
   H+ + N-Acetyl-D-chondrosamine + Protein N-pros-phosphohistidine → N-Acetyl-D-galactosamine 6-phosphate + Protein histidine  (cytosol)